A KEGG organism pathway
Organism: Nannocystis pusilla (Prokaryotes > Bacteria > Myxococcota > Nannocystis)
Genes are placed on KEGG's reference pathway by orthology. The organism may not use every step.
Only part of this genome's gene assignments is listed here.

Reactions:
* (2S,4S)-4-Hydroxy-2,3,4,5-tetrahydrodipicolinate => 2,3,4,5-Tetrahydrodipicolinate. 2,3,4,5-Tetrahydrodipicolinate + NAD+ + H2O <=> (2S,4S)-4-Hydroxy-2,3,4,5-tetrahydrodipicolinate + NADH + H+ (R04198, EC 1.17.1.8). Catalysed by 4-hydroxy-tetrahydrodipicolinate reductase: dapB (ACN3NA_05045).
* (2S,4S)-4-Hydroxy-2,3,4,5-tetrahydrodipicolinate => 2,3,4,5-Tetrahydrodipicolinate. 2,3,4,5-Tetrahydrodipicolinate + NADP+ + H2O <=> (2S,4S)-4-Hydroxy-2,3,4,5-tetrahydrodipicolinate + NADPH + H+ (R04199, EC 1.17.1.8). Catalysed by 4-hydroxy-tetrahydrodipicolinate reductase: dapB.
* LL-2,6-Diaminoheptanedioate <=> meso-2,6-Diaminoheptanedioate (R02735, EC 5.1.1.7). Catalysed by diaminopimelate epimerase: dapF (ACN3NA_28355).
* N-Acetyl-L-glutamate 5-phosphate => N-Acetyl-L-glutamate 5-semialdehyde. N-Acetyl-L-glutamate 5-semialdehyde + Orthophosphate + NADP+ <=> N-Acetyl-L-glutamate 5-phosphate + NADPH + H+ (R03443, EC 1.2.1.38). Catalysed by N-acetyl-gamma-glutamyl-phosphate reductase: argC (ACN3NA_23965).
* Phosphoenolpyruvate => Pyruvate. ATP + Pyruvate <=> ADP + Phosphoenolpyruvate (R00200, EC 2.7.1.40). Catalysed by pyruvate kinase: pyk (ACN3NA_06905).
* L-Methionine => S-Adenosyl-L-methionine. Orthophosphate + Diphosphate + S-Adenosyl-L-methionine <=> ATP + L-Methionine + H2O (R00177, EC 2.5.1.6). Catalysed by S-adenosylmethionine synthetase: metK (ACN3NA_43440).
* Pyruvate => Oxaloacetate. ATP + Pyruvate + HCO3- <=> ADP + Orthophosphate + Oxaloacetate (R00344, EC 6.4.1.1). Catalysed by pyruvate carboxylase: pyc (ACN3NA_29005).

The pathway described above: Biosynthesis of amino acids - Nannocystis pusilla
KEGG pathway npb01230
Class: Pathway map
